# Metabolic pathways - Streptomyces antimycoticus (part 2 of 10)
KEGG pathway sant01100
Organism: Streptomyces antimycoticus (Prokaryotes > Bacteria > Actinomycetota > Streptomyces)
Genes are placed on KEGG's reference pathway by orthology. The organism may not use every step.
Only part of this genome's gene assignments is listed here.

De novo purine biosynthesis, PRPP + glutamine => IMP (module M00048, complete in this genome):
9) 1-(5'-Phosphoribosyl)-5-amino-4-(N-succinocarboxamide)-imidazole <=> 1-(5'-Phosphoribosyl)-5-amino-4-imidazolecarboxamide. 1-(5'-Phosphoribosyl)-5-amino-4-(N-succinocarboxamide)-imidazole <=> Fumarate + 1-(5'-Phosphoribosyl)-5-amino-4-imidazolecarboxamide (R04559, EC 4.3.2.2). Catalysed by adenylosuccinate lyase: purB (QR300_06960).
10) 1-(5'-Phosphoribosyl)-5-amino-4-imidazolecarboxamide <=> 1-(5'-Phosphoribosyl)-5-formamido-4-imidazolecarboxamide. 10-Formyltetrahydrofolate + 1-(5'-Phosphoribosyl)-5-amino-4-imidazolecarboxamide <=> Tetrahydrofolate + 1-(5'-Phosphoribosyl)-5-formamido-4-imidazolecarboxamide (R04560, EC 2.1.2.3). Catalysed by phosphoribosylaminoimidazolecarboxamide formyltransferase / IMP cyclohydrolase: purH (QR300_24800).
11) 1-(5'-Phosphoribosyl)-5-formamido-4-imidazolecarboxamide <=> IMP. IMP + H2O <=> 1-(5'-Phosphoribosyl)-5-formamido-4-imidazolecarboxamide (R01127, EC 3.5.4.10). Catalysed by phosphoribosylaminoimidazolecarboxamide formyltransferase / IMP cyclohydrolase: purH.

Glycolysis (Embden-Meyerhof pathway), glucose => pyruvate (module M00001, complete in this genome):
1) alpha-D-Glucose <=> alpha-D-Glucose 6-phosphate. ATP + alpha-D-Glucose <=> ADP + alpha-D-Glucose 6-phosphate (R01786, EC 2.7.1.2). Catalysed by glucokinase: QR300_11465, QR300_24155, QR300_31260, QR300_36670. Alternatively: Polyphosphate + alpha-D-Glucose <=> Polyphosphate + alpha-D-Glucose 6-phosphate (R02189, EC 2.7.1.63). Catalysed by polyphosphate glucokinase: QR300_16665.
2) alpha-D-Glucose 6-phosphate <=> D-Fructose 6-phosphate. Reaction R13199 (pgi), as in step 9 of module M00004.
3) D-Fructose 6-phosphate <=> D-Fructose 1,6-bisphosphate. ATP + D-Fructose 6-phosphate <=> ADP + D-Fructose 1,6-bisphosphate (R00756, EC 2.7.1.11). Catalysed by ATP-dependent phosphofructokinase / diphosphate-dependent phosphofructokinase: QR300_06765, QR300_14660, QR300_22730, QR300_31295.
4) D-Fructose 1,6-bisphosphate <=> Glycerone phosphate + D-Glyceraldehyde 3-phosphate (R01068, EC 4.1.2.13). Catalysed by fructose-bisphosphate aldolase, class II: QR300_01920, QR300_05205, fbaA (QR300_20795), QR300_34435.
5) Glycerone phosphate <=> D-Glyceraldehyde 3-phosphate. D-Glyceraldehyde 3-phosphate <=> Glycerone phosphate (R01015, EC 5.3.1.1). Catalysed by triosephosphate isomerase (TIM): tpiA (QR300_32205).
6) D-Glyceraldehyde 3-phosphate <=> 3-Phospho-D-glyceroyl phosphate. D-Glyceraldehyde 3-phosphate + Orthophosphate + NAD+ <=> 3-Phospho-D-glyceroyl phosphate + NADH + H+ (R01061, EC 1.2.1.12). Catalysed by glyceraldehyde 3-phosphate dehydrogenase (phosphorylating): gap (QR300_00135), QR300_03445, gap (QR300_32195), gap (QR300_41025).
7) 3-Phospho-D-glyceroyl phosphate <=> 3-Phospho-D-glycerate. ATP + 3-Phospho-D-glycerate <=> ADP + 3-Phospho-D-glyceroyl phosphate (R01512, EC 2.7.2.3). Catalysed by phosphoglycerate kinase: QR300_32200.
8) 3-Phospho-D-glycerate <=> 2-Phospho-D-glycerate. 2-Phospho-D-glycerate <=> 3-Phospho-D-glycerate (R01518, EC 5.4.2.11). Catalysed by 2,3-bisphosphoglycerate-dependent phosphoglycerate mutase: QR300_23770.
9) 2-Phospho-D-glycerate <=> Phosphoenolpyruvate. 2-Phospho-D-glycerate <=> Phosphoenolpyruvate + H2O (R00658, EC 4.2.1.11). Catalysed by enolase 1/2/3: eno (QR300_25510).
10) Phosphoenolpyruvate <=> Pyruvate. ATP + Pyruvate <=> ADP + Phosphoenolpyruvate (R00200, EC 2.7.1.40). Catalysed by pyruvate kinase: pyk (QR300_14675), pyk (QR300_31920).

Histidine biosynthesis, PRPP => histidine (module M00026, complete in this genome):
1) 5-Phospho-alpha-D-ribose 1-diphosphate <=> 1-(5-Phospho-D-ribosyl)-ATP. 1-(5-Phospho-D-ribosyl)-ATP + Diphosphate <=> ATP + 5-Phospho-alpha-D-ribose 1-diphosphate (R01071, EC 2.4.2.17). Catalysed by ATP phosphoribosyltransferase: hisG (QR300_08345).
2) 1-(5-Phospho-D-ribosyl)-ATP <=> Phosphoribosyl-AMP. 1-(5-Phospho-D-ribosyl)-ATP + H2O <=> Phosphoribosyl-AMP + Diphosphate (R04035, EC 3.6.1.31). Catalysed by phosphoribosyl-ATP pyrophosphohydrolase: QR300_08350.
3) Phosphoribosyl-AMP <=> 5-(5-Phospho-D-ribosylaminoformimino)-1-(5-phosphoribosyl)-imidazole-4-carboxamide. Phosphoribosyl-AMP + H2O <=> 5-(5-Phospho-D-ribosylaminoformimino)-1-(5-phosphoribosyl)-imidazole-4-carboxamide (R04037, EC 3.5.4.19). Catalysed by phosphoribosyl-AMP cyclohydrolase: hisI (QR300_31755).
4) 5-(5-Phospho-D-ribosylaminoformimino)-1-(5-phosphoribosyl)-imidazole-4-carboxamide <=> N-(5'-Phospho-D-1'-ribulosylformimino)-5-amino-1-(5''-phospho-D-ribosyl)-4-imidazolecarboxamide (R04640, EC 5.3.1.16). Catalysed by phosphoribosyl isomerase A: priA (QR300_31670).
5) N-(5'-Phospho-D-1'-ribulosylformimino)-5-amino-1-(5''-phospho-D-ribosyl)-4-imidazolecarboxamide <=> D-erythro-1-(Imidazol-4-yl)glycerol 3-phosphate. N-(5'-Phospho-D-1'-ribulosylformimino)-5-amino-1-(5''-phospho-D-ribosyl)-4-imidazolecarboxamide + L-Glutamine <=> D-erythro-1-(Imidazol-4-yl)glycerol 3-phosphate + 1-(5'-Phosphoribosyl)-5-amino-4-imidazolecarboxamide + L-Glutamate (R04558, EC 4.3.2.10). Catalysed by imidazole glycerol-phosphate synthase subunit HisF: hisF (QR300_31680); imidazole glycerol-phosphate synthase subunit HisH: hisH (QR300_31665).
6) D-erythro-1-(Imidazol-4-yl)glycerol 3-phosphate <=> 3-(Imidazol-4-yl)-2-oxopropyl phosphate. D-erythro-1-(Imidazol-4-yl)glycerol 3-phosphate <=> 3-(Imidazol-4-yl)-2-oxopropyl phosphate + H2O (R03457, EC 4.2.1.19). Catalysed by imidazoleglycerol-phosphate dehydratase: hisB (QR300_31650).
7) 3-(Imidazol-4-yl)-2-oxopropyl phosphate <=> L-Histidinol phosphate. L-Histidinol phosphate + 2-Oxoglutarate <=> 3-(Imidazol-4-yl)-2-oxopropyl phosphate + L-Glutamate (R03243, EC 2.6.1.9). Catalysed by histidinol-phosphate aminotransferase: hisC (QR300_22235), QR300_31645, cobC (QR300_32555), QR300_39860.
8) L-Histidinol phosphate <=> L-Histidinol. L-Histidinol phosphate + H2O <=> L-Histidinol + Orthophosphate (R03013, EC 3.1.3.15). Catalysed by histidinol-phosphatase: hisN (QR300_15835).
9) L-Histidinol <=> L-Histidinal. L-Histidinol + NAD+ <=> L-Histidinal + NADH + H+ (R03012, EC 1.1.1.23). Catalysed by histidinol dehydrogenase: hisD (QR300_31640).
10) L-Histidinal <=> L-Histidine. L-Histidinal + H2O + NAD+ <=> L-Histidine + NADH + H+ (R01163, EC 1.1.1.23). Catalysed by histidinol dehydrogenase: hisD.

Lysine biosynthesis, succinyl-DAP pathway, aspartate => lysine (module M00016, complete in this genome):
1) L-Aspartate <=> 4-Phospho-L-aspartate. ATP + L-Aspartate <=> ADP + 4-Phospho-L-aspartate (R00480, EC 2.7.2.4). Catalysed by aspartate kinase: QR300_22925.
2) 4-Phospho-L-aspartate <=> L-Aspartate 4-semialdehyde. L-Aspartate 4-semialdehyde + Orthophosphate + NADP+ <=> 4-Phospho-L-aspartate + NADPH + H+ (R02291, EC 1.2.1.11). Catalysed by aspartate-semialdehyde dehydrogenase: QR300_22930, QR300_28180.
3) L-Aspartate 4-semialdehyde <=> (2S,4S)-4-Hydroxy-2,3,4,5-tetrahydrodipicolinate. L-Aspartate 4-semialdehyde + Pyruvate <=> (2S,4S)-4-Hydroxy-2,3,4,5-tetrahydrodipicolinate + H2O (R10147, EC 4.3.3.7). Catalysed by 4-hydroxy-tetrahydrodipicolinate synthase: dapA (QR300_03255), QR300_09640, dapA (QR300_13050), QR300_32435, QR300_40620.
4) (2S,4S)-4-Hydroxy-2,3,4,5-tetrahydrodipicolinate <=> 2,3,4,5-Tetrahydrodipicolinate. 2,3,4,5-Tetrahydrodipicolinate + NAD+ + H2O <=> (2S,4S)-4-Hydroxy-2,3,4,5-tetrahydrodipicolinate + NADH + H+ (R04198, EC 1.17.1.8). Catalysed by 4-hydroxy-tetrahydrodipicolinate reductase: dapB (QR300_13075). Alternatively: 2,3,4,5-Tetrahydrodipicolinate + NADP+ + H2O <=> (2S,4S)-4-Hydroxy-2,3,4,5-tetrahydrodipicolinate + NADPH + H+ (R04199, EC 1.17.1.8). Catalysed by 4-hydroxy-tetrahydrodipicolinate reductase: dapB.
5) 2,3,4,5-Tetrahydrodipicolinate <=> N-Succinyl-2-L-amino-6-oxoheptanedioate. Succinyl-CoA + 2,3,4,5-Tetrahydrodipicolinate + H2O <=> CoA + N-Succinyl-2-L-amino-6-oxoheptanedioate (R04365, EC 2.3.1.117). Catalysed by 2,3,4,5-tetrahydropyridine-2,6-dicarboxylate N-succinyltransferase: dapD (QR300_32335).
6) N-Succinyl-2-L-amino-6-oxoheptanedioate <=> N-Succinyl-LL-2,6-diaminoheptanedioate. N-Succinyl-LL-2,6-diaminoheptanedioate + 2-Oxoglutarate <=> N-Succinyl-2-L-amino-6-oxoheptanedioate + L-Glutamate (R04475, EC 2.6.1.17). Catalysed by acetylornithine/N-succinyldiaminopimelate aminotransferase: QR300_09130; N-succinyldiaminopimelate aminotransferase: QR300_20850.
7) N-Succinyl-LL-2,6-diaminoheptanedioate <=> LL-2,6-Diaminoheptanedioate. N-Succinyl-LL-2,6-diaminoheptanedioate + H2O <=> Succinate + LL-2,6-Diaminoheptanedioate (R02734, EC 3.5.1.18). Catalysed by succinyl-diaminopimelate desuccinylase: QR300_01475, dapE (QR300_16200).
8) LL-2,6-Diaminoheptanedioate <=> meso-2,6-Diaminoheptanedioate (R02735, EC 5.1.1.7). Catalysed by diaminopimelate epimerase: dapF (QR300_12820).
9) meso-2,6-Diaminoheptanedioate <=> L-Lysine. meso-2,6-Diaminoheptanedioate <=> L-Lysine + CO2 (R00451, EC 4.1.1.20). Catalysed by diaminopimelate decarboxylase: QR300_10030, lysA (QR300_14995), QR300_25655, QR300_33345, QR300_34645.

Cobalamin biosynthesis, cobyrinate a,c-diamide => cobalamin (module M00122, complete in this genome):
1) Cob(II)yrinate a,c diamide <=> Adenosyl cobyrinate a,c diamide. 2 ATP + 2 Cob(II)yrinate a,c diamide + [Reduced NADPH---hemoprotein reductase] <=> 2 Triphosphate + 2 Adenosyl cobyrinate a,c diamide + [Oxidized NADPH---hemoprotein reductase] (R12184, EC 2.5.1.17). Catalysed by cob(I)alamin adenosyltransferase: QR300_14865; cob(I)alamin adenosyltransferase: cobO (QR300_32575).
2) Adenosyl cobyrinate a,c diamide <=> Adenosyl cobyrinate hexaamide. Adenosyl cobyrinate a,c diamide + 4 L-Glutamine + 4 ATP + 4 H2O <=> Adenosyl cobyrinate hexaamide + 4 L-Glutamate + 4 Orthophosphate + 4 ADP (R05225, EC 6.3.5.10). Catalysed by adenosylcobyric acid synthase: QR300_32585.
3) Adenosyl cobyrinate hexaamide <=> Adenosyl cobinamide. ATP + Adenosyl cobyrinate hexaamide + (R)-1-Aminopropan-2-ol <=> ADP + Orthophosphate + Adenosyl cobinamide (R07302, EC 6.3.1.10). Catalysed by adenosylcobinamide-phosphate synthase: QR300_32590.
4) Adenosyl cobinamide <=> Adenosyl cobinamide phosphate. Adenosyl cobinamide + ATP <=> Adenosyl cobinamide phosphate + ADP (R05221, EC 2.7.1.156). Catalysed by adenosylcobinamide kinase / adenosylcobinamide-phosphate guanylyltransferase: QR300_31070. Alternatively: Adenosyl cobinamide + GTP <=> Adenosyl cobinamide phosphate + GDP (R06558, EC 2.7.1.156). Catalysed by adenosylcobinamide kinase / adenosylcobinamide-phosphate guanylyltransferase: QR300_31070.
Alternative to steps 3-4: Adenosyl cobyrinate hexaamide <=> Adenosyl cobinamide phosphate. Adenosyl cobyrinate hexaamide + D-1-Aminopropan-2-ol O-phosphate + ATP <=> Adenosyl cobinamide phosphate + ADP + Orthophosphate (R06529, EC 6.3.1.10). Catalysed by adenosylcobinamide-phosphate synthase: QR300_32590.
5) Adenosyl cobinamide phosphate <=> Adenosine-GDP-cobinamide. Adenosyl cobinamide phosphate + GTP <=> Adenosine-GDP-cobinamide + Diphosphate (R05222, EC 2.7.7.62). Catalysed by adenosylcobinamide kinase / adenosylcobinamide-phosphate guanylyltransferase: QR300_31070.
6) New starting compound: Dimethylbenzimidazole <=> N1-(5-Phospho-alpha-D-ribosyl)-5,6-dimethylbenzimidazole. Nicotinate D-ribonucleotide + Dimethylbenzimidazole <=> Nicotinate + N1-(5-Phospho-alpha-D-ribosyl)-5,6-dimethylbenzimidazole + H+ (R04148, EC 2.4.2.21). Catalysed by nicotinate-nucleotide--dimethylbenzimidazole phosphoribosyltransferase: cobT (QR300_08995), cobT (QR300_31065).
7) N1-(5-Phospho-alpha-D-ribosyl)-5,6-dimethylbenzimidazole <=> alpha-Ribazole. N1-(5-Phospho-alpha-D-ribosyl)-5,6-dimethylbenzimidazole + H2O <=> alpha-Ribazole + Orthophosphate (R04594, EC 3.1.3.73). Catalysed by ribonuclease H / adenosylcobalamin/alpha-ribazole phosphatase: QR300_30480.
8) Adenosine-GDP-cobinamide + alpha-Ribazole <=> Cobamide coenzyme. Cobamide coenzyme + GMP <=> Adenosine-GDP-cobinamide + alpha-Ribazole (R05223, EC 2.7.8.26). Catalysed by adenosylcobinamide-GDP ribazoletransferase: QR300_31060.

Riboflavin biosynthesis, plants and bacteria, GTP => riboflavin/FMN/FAD (module M00125, complete in this genome):
1) GTP <=> 2,5-Diamino-6-(5-phospho-D-ribosylamino)pyrimidin-4(3H)-one. GTP + 4 H2O <=> Formate + 2,5-Diamino-6-(5-phospho-D-ribosylamino)pyrimidin-4(3H)-one + 2 Orthophosphate (R00425, EC 3.5.4.25). Catalysed by GTP cyclohydrolase II: ribA (QR300_33740); 3,4-dihydroxy 2-butanone 4-phosphate synthase / GTP cyclohydrolase II: ribA (QR300_33740), QR300_08360.
2) 2,5-Diamino-6-(5-phospho-D-ribosylamino)pyrimidin-4(3H)-one <=> 5-Amino-6-(5'-phosphoribosylamino)uracil. 2,5-Diamino-6-(5-phospho-D-ribosylamino)pyrimidin-4(3H)-one + H2O <=> 5-Amino-6-(5'-phosphoribosylamino)uracil + Ammonia (R03459, EC 3.5.4.26). Catalysed by diaminohydroxyphosphoribosylaminopyrimidine deaminase / 5-amino-6-(5-phosphoribosylamino)uracil reductase: ribD (QR300_08370).
3) 5-Amino-6-(5'-phosphoribosylamino)uracil <=> 5-Amino-6-(5'-phospho-D-ribitylamino)uracil. 5-Amino-6-(5'-phospho-D-ribitylamino)uracil + NADP+ <=> 5-Amino-6-(5'-phosphoribosylamino)uracil + NADPH + H+ (R03458, EC 1.1.1.193). Catalysed by diaminohydroxyphosphoribosylaminopyrimidine deaminase / 5-amino-6-(5-phosphoribosylamino)uracil reductase: ribD.
4) 5-Amino-6-(5'-phospho-D-ribitylamino)uracil <=> 5-Amino-6-(1-D-ribitylamino)uracil. 5-Amino-6-(5'-phospho-D-ribitylamino)uracil + H2O <=> 5-Amino-6-(1-D-ribitylamino)uracil + Orthophosphate (R07280, EC 3.1.3.104). Catalysed by FMN hydrolase / 5-amino-6-(5-phospho-D-ribitylamino)uracil phosphatase: QR300_07185, QR300_21300.
5) New starting compound: D-Ribulose 5-phosphate <=> L-3,4-Dihydroxybutan-2-one 4-phosphate. D-Ribulose 5-phosphate <=> L-3,4-Dihydroxybutan-2-one 4-phosphate + Formate (R07281, EC 4.1.99.12). Catalysed by 3,4-dihydroxy 2-butanone 4-phosphate synthase / GTP cyclohydrolase II: ribA, QR300_08360.
6) 5-Amino-6-(1-D-ribitylamino)uracil + L-3,4-Dihydroxybutan-2-one 4-phosphate <=> 6,7-Dimethyl-8-(D-ribityl)lumazine. 5-Amino-6-(1-D-ribitylamino)uracil + L-3,4-Dihydroxybutan-2-one 4-phosphate <=> 6,7-Dimethyl-8-(D-ribityl)lumazine + 2 H2O + Orthophosphate (R04457, EC 2.5.1.78). Catalysed by 6,7-dimethyl-8-ribityllumazine synthase: ribH (QR300_08355).
7) 6,7-Dimethyl-8-(D-ribityl)lumazine <=> Riboflavin. 2 6,7-Dimethyl-8-(D-ribityl)lumazine <=> Riboflavin + 5-Amino-6-(1-D-ribitylamino)uracil (R00066, EC 2.5.1.9). Catalysed by riboflavin synthase: QR300_08365.
8) Riboflavin <=> FMN. ATP + Riboflavin <=> ADP + FMN (R00549, EC 2.7.1.26). Catalysed by riboflavin kinase / FMN adenylyltransferase: QR300_13250.
9) FMN <=> FAD. ATP + FMN <=> Diphosphate + FAD (R00161, EC 2.7.7.2). Catalysed by riboflavin kinase / FMN adenylyltransferase: QR300_13250.

Gluconeogenesis, oxaloacetate => fructose-6P (module M00003, complete in this genome):
1) Oxaloacetate <=> Phosphoenolpyruvate. GTP + Oxaloacetate <=> GDP + Phosphoenolpyruvate + CO2 (R00431, EC 4.1.1.32). Catalysed by phosphoenolpyruvate carboxykinase (GTP): QR300_17045. Alternatively: ITP + Oxaloacetate <=> IDP + Phosphoenolpyruvate + CO2 (R00726, EC 4.1.1.32). Catalysed by phosphoenolpyruvate carboxykinase (GTP): QR300_17045.
2) Phosphoenolpyruvate <=> 2-Phospho-D-glycerate. Reaction R00658 (eno), as in step 9 of module M00001.
3) 2-Phospho-D-glycerate <=> 3-Phospho-D-glycerate. Reaction R01518 (QR300_23770), as in step 8 of module M00001.
4) 3-Phospho-D-glycerate <=> 3-Phospho-D-glyceroyl phosphate. Reaction R01512 (QR300_32200), as in step 7 of module M00001.
5) 3-Phospho-D-glyceroyl phosphate <=> D-Glyceraldehyde 3-phosphate. Reaction R01061 (gap, QR300_03445), as in step 6 of module M00001.
6) D-Glyceraldehyde 3-phosphate <=> Glycerone phosphate. Reaction R01015 (tpiA), as in step 5 of module M00001.
7) Glycerone phosphate + D-Glyceraldehyde 3-phosphate <=> D-Fructose 1,6-bisphosphate. Reaction R01068 (QR300_01920, QR300_05205, fbaA, QR300_34435), as in step 4 of module M00001.
8) D-Fructose 1,6-bisphosphate <=> D-Fructose 6-phosphate. D-Fructose 1,6-bisphosphate + H2O <=> D-Fructose 6-phosphate + Orthophosphate (R00762, EC 3.1.3.11). Catalysed by fructose-1,6-bisphosphatase II: glpX (QR300_16695).

C5 isoprenoid biosynthesis, non-mevalonate pathway (module M00096, complete in this genome):
1) D-Glyceraldehyde 3-phosphate + Pyruvate <=> 1-Deoxy-D-xylulose 5-phosphate. Pyruvate + D-Glyceraldehyde 3-phosphate <=> 1-Deoxy-D-xylulose 5-phosphate + CO2 (R05636, EC 2.2.1.7). Catalysed by 1-deoxy-D-xylulose-5-phosphate synthase: dxs (QR300_09430), dxs (QR300_12155).
2) 1-Deoxy-D-xylulose 5-phosphate <=> 2-C-Methyl-D-erythritol 4-phosphate. 2-C-Methyl-D-erythritol 4-phosphate + NADP+ <=> 1-Deoxy-D-xylulose 5-phosphate + NADPH + H+ (R05688, EC 1.1.1.267). Catalysed by 1-deoxy-D-xylulose-5-phosphate reductoisomerase: dxr (QR300_13330).
3) 2-C-Methyl-D-erythritol 4-phosphate <=> 4-(Cytidine 5'-diphospho)-2-C-methyl-D-erythritol. 2-C-Methyl-D-erythritol 4-phosphate + CTP <=> 4-(Cytidine 5'-diphospho)-2-C-methyl-D-erythritol + Diphosphate (R05633, EC 2.7.7.60). Catalysed by 2-C-methyl-D-erythritol 4-phosphate cytidylyltransferase: ispD (QR300_23865).
4) 4-(Cytidine 5'-diphospho)-2-C-methyl-D-erythritol <=> 2-Phospho-4-(cytidine 5'-diphospho)-2-C-methyl-D-erythritol. 4-(Cytidine 5'-diphospho)-2-C-methyl-D-erythritol + ATP <=> 2-Phospho-4-(cytidine 5'-diphospho)-2-C-methyl-D-erythritol + ADP (R05634, EC 2.7.1.148). Catalysed by 4-diphosphocytidyl-2-C-methyl-D-erythritol kinase: QR300_17520.
5) 2-Phospho-4-(cytidine 5'-diphospho)-2-C-methyl-D-erythritol <=> 2-C-Methyl-D-erythritol 2,4-cyclodiphosphate. 2-Phospho-4-(cytidine 5'-diphospho)-2-C-methyl-D-erythritol <=> 2-C-Methyl-D-erythritol 2,4-cyclodiphosphate + CMP (R05637, EC 4.6.1.12). Catalysed by 2-C-methyl-D-erythritol 2,4-cyclodiphosphate synthase: ispF (QR300_23870).
6) 2-C-Methyl-D-erythritol 2,4-cyclodiphosphate <=> 1-Hydroxy-2-methyl-2-butenyl 4-diphosphate. 2-C-Methyl-D-erythritol 2,4-cyclodiphosphate + 2 Reduced ferredoxin <=> 1-Hydroxy-2-methyl-2-butenyl 4-diphosphate + H2O + 2 Oxidized ferredoxin (R08689, EC 1.17.7.1). Catalysed by (E)-4-hydroxy-3-methylbut-2-enyl-diphosphate synthase: ispG (QR300_09435), ispG (QR300_13320). Alternatively: 1-Hydroxy-2-methyl-2-butenyl 4-diphosphate + H2O + Oxidized flavodoxin <=> 2-C-Methyl-D-erythritol 2,4-cyclodiphosphate + Reduced flavodoxin (R10859, EC 1.17.7.3). Catalysed by (E)-4-hydroxy-3-methylbut-2-enyl-diphosphate synthase: ispG.
7) 1-Hydroxy-2-methyl-2-butenyl 4-diphosphate <=> Isopentenyl diphosphate. 1-Hydroxy-2-methyl-2-butenyl 4-diphosphate + 2 Reduced ferredoxin + 2 H+ <=> Isopentenyl diphosphate + 2 Oxidized ferredoxin + H2O (R05884, EC 1.17.7.4). Catalysed by 4-hydroxy-3-methylbut-2-en-1-yl diphosphate reductase: QR300_16670.
8) Isopentenyl diphosphate <=> Dimethylallyl diphosphate (R01123, EC 5.3.3.2). Catalysed by isopentenyl-diphosphate Delta-isomerase: idi (QR300_09540).

Lysine degradation, bacteria, L-lysine => glutarate => succinate/acetyl-CoA (module M00957, complete in this genome):
1) L-Lysine <=> 5-Aminopentanamide. L-Lysine + Oxygen <=> 5-Aminopentanamide + CO2 + H2O (R00449, EC 1.13.12.2). Catalysed by lysine 2-monooxygenase: QR300_08415, QR300_27920.
2) 5-Aminopentanamide <=> 5-Aminopentanoate. 5-Aminopentanamide + H2O <=> 5-Aminopentanoate + Ammonia (R02273, EC 3.5.1.30). Catalysed by 5-aminopentanamidase: QR300_03630, QR300_08420.
3) 5-Aminopentanoate <=> 5-Oxopentanoate. 5-Aminopentanoate + 2-Oxoglutarate <=> 5-Oxopentanoate + L-Glutamate (R02274, EC 2.6.1.48). Catalysed by 4-aminobutyrate aminotransferase / (S)-3-amino-2-methylpropionate transaminase / 5-aminovalerate transaminase: gabT (QR300_13370).
4) 5-Oxopentanoate <=> Glutarate. 5-Oxopentanoate + NAD+ + H2O <=> Glutarate + NADH + H+ (R02401, EC 1.2.1.20). Catalysed by succinate-semialdehyde dehydrogenase / glutarate-semialdehyde dehydrogenase: QR300_00045, QR300_02655, QR300_04125, QR300_24615, QR300_42180.
5) Glutarate + 2-Oxoglutarate <=> (S)-2-Hydroxyglutarate + Succinate. Reaction R12216.
6) (S)-2-Hydroxyglutarate <=> 2-Oxoglutarate. (S)-2-Hydroxyglutarate + Quinone <=> 2-Oxoglutarate + Hydroquinone (R12217, EC 1.1.5.13). Catalysed by (S)-2-hydroxyglutarate dehydrogenase: lhgO (QR300_20390).
7) From the product of step 4: Glutarate <=> Glutaryl-CoA. Reaction R13035.
8) Glutaryl-CoA <=> Crotonoyl-CoA. Glutaryl-CoA + Electron-transferring flavoprotein <=> Crotonoyl-CoA + Reduced electron-transferring flavoprotein + CO2 (R02488, EC 1.3.8.6). Catalysed by glutaryl-CoA dehydrogenase: QR300_00430, QR300_33215.
9) Crotonoyl-CoA <=> (S)-3-Hydroxybutanoyl-CoA. Reaction R03026 (QR300_14320, QR300_09620), as in step 26 of module M00087.
10) (S)-3-Hydroxybutanoyl-CoA <=> Acetoacetyl-CoA. Reaction R01975 (QR300_09620), as in step 27 of module M00087.
11) Acetoacetyl-CoA <=> Acetyl-CoA. Reaction R00238 (QR300_02025, QR300_09625, QR300_14780, QR300_25575, QR300_30260, QR300_37020, QR300_37705, QR300_12130), as in step 28 of module M00087.

Heme biosynthesis, bacteria, glutamyl-tRNA => coproporphyrin III => heme (module M00926, complete in this genome):
1) L-Glutamyl-tRNA(Glu) <=> (S)-4-Amino-5-oxopentanoate. L-Glutamyl-tRNA(Glu) + NADPH + H+ <=> (S)-4-Amino-5-oxopentanoate + tRNA(Glu) + NADP+ (R04109, EC 1.2.1.70). Catalysed by glutamyl-tRNA reductase: QR300_19735.
2) (S)-4-Amino-5-oxopentanoate <=> 5-Aminolevulinate. 5-Aminolevulinate <=> (S)-4-Amino-5-oxopentanoate (R02272, EC 5.4.3.8). Catalysed by glutamate-1-semialdehyde 2,1-aminomutase: hemL (QR300_19595).
3) 5-Aminolevulinate <=> Porphobilinogen. 2 5-Aminolevulinate <=> Porphobilinogen + 2 H2O (R00036, EC 4.2.1.24). Catalysed by porphobilinogen synthase: hemB (QR300_19720).
4) Porphobilinogen <=> Hydroxymethylbilane. 4 Porphobilinogen + H2O <=> Hydroxymethylbilane + 4 Ammonia (R00084, EC 2.5.1.61). Catalysed by hydroxymethylbilane synthase: hemC (QR300_11150), hemC (QR300_19730).
5) Hydroxymethylbilane <=> Uroporphyrinogen III. Hydroxymethylbilane <=> Uroporphyrinogen III + H2O (R03165, EC 4.2.1.75). Catalysed by uroporphyrinogen-III synthase: QR300_26310; uroporphyrinogen III methyltransferase / synthase: QR300_19725.
6) Uroporphyrinogen III <=> Coproporphyrinogen III. Uroporphyrinogen III <=> Coproporphyrinogen III + 4 CO2 (R03197, EC 4.1.1.37). Catalysed by uroporphyrinogen decarboxylase: hemE (QR300_12110).
7) Coproporphyrinogen III <=> Coproporphyrin III. Coproporphyrinogen III + 3 Oxygen <=> Coproporphyrin III + 3 Hydrogen peroxide (R04178, EC 1.3.3.15). Catalysed by protoporphyrinogen/coproporphyrinogen III oxidase: hemG (QR300_12075).
8) Coproporphyrin III <=> Fe-coproporphyrin III. Fe-coproporphyrin III + 2 H+ <=> Coproporphyrin III + Fe2+ (R11329, EC 4.99.1.9). Catalysed by protoporphyrin/coproporphyrin ferrochelatase: QR300_12530.
9) Fe-coproporphyrin III <=> Heme. Fe-coproporphyrin III + 2 Hydrogen peroxide <=> Heme + 2 CO2 + 4 H2O (R11522, EC 1.3.98.5). Catalysed by hydrogen peroxide-dependent heme synthase: QR300_12070.

Deoxyribonucleotide biosynthesis, ADP/GDP/CDP/UDP => dATP/dGTP/dCTP/dUTP (module M00053, complete in this genome):
1) ADP <=> dADP. dADP + Thioredoxin disulfide + H2O <=> Thioredoxin + ADP (R02017, EC 1.17.4.1). Catalysed by ribonucleoside-diphosphate reductase alpha chain: QR300_12730, QR300_15760; ribonucleoside-diphosphate reductase beta chain: QR300_15765.
2) dADP <=> dATP. ATP + dADP <=> ADP + dATP (R01137, EC 2.7.4.6). Catalysed by nucleoside-diphosphate kinase: ndk (QR300_28330).
3) New starting compound: GDP <=> dGDP. dGDP + Thioredoxin disulfide + H2O <=> GDP + Thioredoxin (R02019, EC 1.17.4.1). Catalysed by ribonucleoside-diphosphate reductase alpha chain: QR300_12730, QR300_15760; ribonucleoside-diphosphate reductase beta chain: QR300_15765.
4) dGDP <=> dGTP. ATP + dGDP <=> ADP + dGTP (R01857, EC 2.7.4.6). Catalysed by nucleoside-diphosphate kinase: ndk.
5) New starting compound: CDP <=> dCDP. dCDP + Thioredoxin disulfide + H2O <=> Thioredoxin + CDP (R02024, EC 1.17.4.1). Catalysed by ribonucleoside-diphosphate reductase alpha chain: QR300_12730, QR300_15760; ribonucleoside-diphosphate reductase beta chain: QR300_15765.
6) dCDP <=> dCTP. ATP + dCDP <=> ADP + dCTP (R02326, EC 2.7.4.6). Catalysed by nucleoside-diphosphate kinase: ndk.
7) New starting compound: UDP <=> dUDP. dUDP + Thioredoxin disulfide + H2O <=> Thioredoxin + UDP (R02018, EC 1.17.4.1). Catalysed by ribonucleoside-diphosphate reductase alpha chain: QR300_12730, QR300_15760; ribonucleoside-diphosphate reductase beta chain: QR300_15765.
8) dUDP <=> dUTP. ATP + dUDP <=> ADP + dUTP (R02331, EC 2.7.4.6). Catalysed by nucleoside-diphosphate kinase: ndk.

Siroheme biosynthesis, glutamyl-tRNA => siroheme (module M00846, complete in this genome):
1) L-Glutamyl-tRNA(Glu) <=> (S)-4-Amino-5-oxopentanoate. Reaction R04109 (QR300_19735), as in step 1 of module M00926.
2) (S)-4-Amino-5-oxopentanoate <=> 5-Aminolevulinate. Reaction R02272 (hemL), as in step 2 of module M00926.
3) 5-Aminolevulinate <=> Porphobilinogen. Reaction R00036 (hemB), as in step 3 of module M00926.
4) Porphobilinogen <=> Hydroxymethylbilane. Reaction R00084 (hemC), as in step 4 of module M00926.
5) Hydroxymethylbilane <=> Uroporphyrinogen III. Reaction R03165 (QR300_26310, QR300_19725), as in step 5 of module M00926.
6) Uroporphyrinogen III <=> Precorrin 2. 2 S-Adenosyl-L-methionine + Uroporphyrinogen III <=> 2 S-Adenosyl-L-homocysteine + Precorrin 2 (R03194, EC 2.1.1.107). Catalysed by uroporphyrin-III C-methyltransferase / precorrin-2 dehydrogenase / sirohydrochlorin ferrochelatase: cobA (QR300_08990); uroporphyrinogen III methyltransferase / synthase: QR300_19725.
7) Precorrin 2 <=> Sirohydrochlorin. Precorrin 2 + NAD+ <=> Sirohydrochlorin + NADH + H+ (R03947, EC 1.3.1.76). Catalysed by uroporphyrin-III C-methyltransferase / precorrin-2 dehydrogenase / sirohydrochlorin ferrochelatase: cobA.
8) Sirohydrochlorin <=> Siroheme. Siroheme + 2 H+ <=> Fe2+ + Sirohydrochlorin (R02864, EC 4.99.1.4). Catalysed by uroporphyrin-III C-methyltransferase / precorrin-2 dehydrogenase / sirohydrochlorin ferrochelatase: cobA.

Trans-cinnamate degradation, trans-cinnamate => acetyl-CoA (module M00545, complete in this genome):
1) trans-Cinnamate <=> cis-3-(3-Carboxyethenyl)-3,5-cyclohexadiene-1,2-diol. trans-Cinnamate + Oxygen + NADH + H+ <=> cis-3-(3-Carboxyethenyl)-3,5-cyclohexadiene-1,2-diol + NAD+ (R06783, EC 1.14.12.19). Catalysed by 3-phenylpropionate/trans-cinnamate dioxygenase ferredoxin reductase component: QR300_29165, QR300_31370.
2) cis-3-(3-Carboxyethenyl)-3,5-cyclohexadiene-1,2-diol <=> trans-2,3-Dihydroxycinnamate. Reaction R06785.
3) From the substrate of step 1: trans-Cinnamate <=> trans-3-Hydroxycinnamate. Reaction R06781.
4) trans-3-Hydroxycinnamate <=> trans-2,3-Dihydroxycinnamate. trans-3-Hydroxycinnamate + Oxygen + NADH + H+ <=> trans-2,3-Dihydroxycinnamate + H2O + NAD+ (R06787, EC 1.14.13.127). Catalysed by 3-(3-hydroxy-phenyl)propionate hydroxylase: QR300_01595, QR300_12900.
5) trans-2,3-Dihydroxycinnamate <=> 2-Hydroxy-6-ketononatrienedioate. trans-2,3-Dihydroxycinnamate + Oxygen <=> 2-Hydroxy-6-ketononatrienedioate (R06788, EC 1.13.11.16). Catalysed by 2,3-dihydroxyphenylpropionate 1,2-dioxygenase: QR300_03395.
6) 2-Hydroxy-6-ketononatrienedioate <=> 2-Hydroxy-2,4-pentadienoate. 2-Hydroxy-6-ketononatrienedioate + H2O <=> 2-Hydroxy-2,4-pentadienoate + Fumarate (R06789, EC 3.7.1.14). Catalysed by 2-hydroxy-6-oxonona-2,4-dienedioate hydrolase: QR300_03400.
7) 2-Hydroxy-2,4-pentadienoate <=> 4-Hydroxy-2-oxopentanoate. 2-Hydroxy-2,4-pentadienoate + H2O <=> 4-Hydroxy-2-oxopentanoate (R02601, EC 4.2.1.80). Catalysed by 2-keto-4-pentenoate hydratase: QR300_07715, mhpD (QR300_10255), QR300_10275.
8) 4-Hydroxy-2-oxopentanoate <=> Acetaldehyde. Acetaldehyde + Pyruvate <=> 4-Hydroxy-2-oxopentanoate (R00750, EC 4.1.3.39). Catalysed by 4-hydroxy 2-oxovalerate aldolase: dmpG (QR300_07705), dmpG (QR300_10245).
9) Acetaldehyde <=> Acetyl-CoA. Acetaldehyde + CoA + NAD+ <=> Acetyl-CoA + NADH + H+ (R00228, EC 1.2.1.10). Catalysed by acetaldehyde dehydrogenase: QR300_07710, QR300_10250.

Pyrimidine deoxyribonucleotide biosynthesis, UDP => dTTP (module M00938, complete in this genome):
1) UDP <=> dUDP. Reaction R02018 (QR300_12730, QR300_15760, QR300_15765), as in step 7 of module M00053.
2) dUDP <=> dUTP. Reaction R02331 (ndk), as in step 8 of module M00053.
3) dUTP <=> dUMP. dUTP + H2O <=> dUMP + Diphosphate (R02100, EC 3.6.1.23). Catalysed by dUTP diphosphatase: dut (QR300_12485).
4) dUMP <=> dTMP. dUMP + 5,10-Methylenetetrahydrofolate <=> Dihydrofolate + dTMP (R02101, EC 2.1.1.45). Catalysed by thymidylate synthase: QR300_34575. Alternatively: 5,10-Methylenetetrahydrofolate + dUMP + NADPH + H+ <=> Tetrahydrofolate + dTMP + NADP+ (R06613, EC 2.1.1.148). Catalysed by thymidylate synthase (FAD): thyX (QR300_13055).
5) dTMP <=> dTDP. ATP + dTMP <=> ADP + dTDP (R02094, EC 2.7.4.9). Catalysed by dTMP kinase: tmk (QR300_23205).
6) dTDP <=> dTTP. ATP + dTDP <=> ADP + dTTP (R02093, EC 2.7.4.6). Catalysed by nucleoside-diphosphate kinase: ndk.

UDP-MurNAc biosynthesis, Fru-6P => UDP-MurNAc (module M00995, complete in this genome):
1) D-Fructose 6-phosphate <=> D-Glucosamine 6-phosphate. L-Glutamine + D-Fructose 6-phosphate <=> L-Glutamate + D-Glucosamine 6-phosphate (R00768, EC 2.6.1.16). Catalysed by glutamine---fructose-6-phosphate transaminase (isomerizing): QR300_15670, glmS (QR300_18775), glmS (QR300_27340).
